A KEGG organism pathway
Organism: Wolbachia endosymbiont of Drosophila melanogaster (Prokaryotes > Bacteria > Alphaproteobacteria > Wolbachia)
Projected from a reference pathway through KEGG orthologs, so not all of it need apply to this organism.

[Reactions]
Ammonia => L-Glutamine. ATP + L-Glutamate + Ammonia <=> ADP + Orthophosphate + L-Glutamine (R00253, EC 6.3.1.2). Catalysed by glutamine synthetase: glnA (WD_1322).
L-Glutamate <=> Ammonia. L-Glutamate + NAD+ + H2O <=> 2-Oxoglutarate + Ammonia + NADH + H+ (R00243, EC 1.4.1.2). Catalysed by glutamate dehydrogenase: WD_0223.

The pathway described above: Nitrogen metabolism - Wolbachia endosymbiont of Drosophila melanogaster
KEGG pathway wol00910
Class: Metabolism > Energy metabolism
